One subsystem of M8_S152.asm1 (Gibbons-Lab/2023_cdiff_venturelli), a genome-scale metabolic model of an organism or community that the file does not name: 3 reactions.
The model file names no subsystems; reactions are grouped by the subsystem or pathway that their identifiers have in BiGG, VMH, KEGG or MetaCyc, so a group may be only a fragment of its pathway.

1. Adenosylcobinamide-phosphate synthase, EC 6.3.1.10
   Adenosyl-cobyric acid + D-1-Aminopropan-2-ol O-phosphate + ATP -> Adenosyl cobinamide phosphate + ADP + H+ + Phosphate  (cytosol)
   Rhea 21896, 21897; KEGG R06529; MetaNetX MNXR95439

2. 5-hydroxybenzimidazole synthase
   5-amino-1-(5-phospho-D-ribosyl)imidazole -> 5-hydroxybenzimidazole + Formate + Ammonium + Phosphate  (cytosol)
   MetaNetX MNXR95077

3. 5-hydroxybenzimidazole methyltransferase
   5-hydroxybenzimidazole + 2 S-Adenosyl-L-methionine + NADPH -> 2 S-Adenosyl-L-homocysteine + 5,6-Dimethylbenzimidazole + H2O + H+ + NADP+  (cytosol)
   MetaNetX MNXR95075

Subsystem: Vitamins and Cofactor Biosynthesis